One subsystem of AGORA2 Streptococcus agalactiae STIR CD 21, a genome-scale metabolic model of Streptococcus agalactiae STIR CD 21, version 2.01: 4 reactions and 6 genes.

1. Retinol Dehydrogenase (All-Trans), EC 1.1.1.1, 1.1.1.105
   Nicotinamide adenine dinucleotide + All-trans-Retinol ⇌ proton + Nicotinamide adenine dinucleotide - reduced + All-trans-Retinal  (cytosol)
   Genes: QOR44_RS07990 or SAG0125_RS116355 or SAG0125_RS116360

2. Retinol Isomerase (11-Cis), EC 5.2.1.7
   All-trans-Retinol ⇌ 11-cis-retinol  (cytosol)
   Genes: tpiA

3. Long-Chain-Alcohol O-Fatty-Acyltransferase, EC 2.3.1.75, 2.3.1.76, 2.3.1.135
   Palmitoyl-CoA (n-C16:0CoA) + 11-cis-retinol ⇌ 11-Cis-Retinyl-Palmitate + Coenzyme A  (cytosol)
   Genes: SAG0125_RS121420 or WP_032455489.1

4. Acyl-CoA:retinol O-acyltransferase
   Acyl coenzyme A + All-trans-Retinol ⇌ Retinyl Ester + Coenzyme A + proton  (cytosol)
   Genes: SAG0125_RS121420 or WP_032455489.1

Genes: SAG0125_RS121420, WP_032455489.1, QOR44_RS07990, SAG0125_RS116355, SAG0125_RS116360, tpiA

Subsystem: Vitamin A metabolism